One subsystem of Model Exported from COBRA Toolbox (emilpaulitz/PCM), a genome-scale metabolic model of Arabidopsis thaliana: 5 reactions and 10 genes.

1. L-tyrosine:2-oxoglutarate aminotransferase, EC 2.6.1.1, 2.6.1.9
   alpha-Ketoglutarate, 2-Oxoglutarate + H+, proton + L-Tyrosine <-> Glutamate + 3-(4-Hydroxyphenyl)pyruvate  (chloroplast)
   Genes: ASP5 or ASP3 or HISN6B or HPA1 or AAT

2. 4-hydroxyphenylpyruvate:oxygen oxidoreductase (hydroxylating,decarboxylating); 1.13.11.27
   O2, oxygen + 3-(4-Hydroxyphenyl)pyruvate -> CO2, carbon dioxide + Homogentisate  (chloroplast)
   Genes: PDS1

3. all-trans-nonaprenyl-diphosphate:homogentisate nonaprenyltransferase (decarboxylating); 2.5.1.117
   all-trans-Nonaprenyl diphosphate + Homogentisate <-> CO2, carbon dioxide + Diphosphate, Pyrophosphate + 3 H+, proton + 2-Methyl-6-solanyl-1,4-benzoquinol  (chloroplast)
   Genes: HST

4. geranylgeranyl-diphosphate:isopentenyl-diphosphate transtransferase (adding 5 isopentenyl units; 2.5.1.85
   3 H+, proton + 5 [PR0101] Isopentenyl_diphosphate + Geranylgeranyl_diphosphate -> 5 Diphosphate, Pyrophosphate + all-trans-Nonaprenyl diphosphate  (chloroplast)
   Genes: SPS2 or SPS1

5. S-adenosyl-L-methionine:2-methyl-6-solanyl-1,4-benzoquinol C3-methyltransferase, EC 2.1.1.295
   S-Adenosylmethionine + 2-Methyl-6-solanyl-1,4-benzoquinol -> Adenosylhomocysteine + H+, proton + Plastoquinol-9  (chloroplast)
   Genes: APG1

Subsystem: Plastoquinone biosynthesis